One subsystem of Path2Models BMID000000140477, a genome-scale metabolic model of Sphingobium sp. SYK-6: 6 reactions and 3 genes.
The model assigns no subsystems; reactions are grouped by the KEGG pathway of their KEGG reaction, so a group may be only a fragment of its pathway. Arrows are two-way because the pipeline did not curate directions.

- H2O + 3-Hydroxy-5,9,17-trioxo-4,5:9,10-disecoandrosta-1(10),2-dien-4-oate <-> H(+) + 2-Hydroxy-cis-hex-2,4-dienoate + 9,17-dioxo-1,2,3,4,10,19-hexanorandrostan-5-oate in the intracellular. 4,5:9,10-diseco-3-hydroxy-5,9,17-trioxoandrosta-1(10),2-diene-4-oate hydrolase ( (2Z,4Z)-2-hydroxyhexa-2,4-dienoate-forming) (EC 3.7.1.17), no gene assigned.
- H(+) + 3-Hydroxy-5,9,17-trioxo-4,5:9,10-disecoandrosta-1(10),2-dien-4-oate <-> 3,4-dihydroxy-9,10-secoandrosta-1,3,5(10)-triene-9,17-dione + dioxygen in the intracellular. 3,4-Dihydroxy-9,10-secoandrosta-1,3,5(10)-triene-9,17-dione:oxygen 4,5-oxidoreductase (decyclizing) (EC 1.13.11.25), no gene assigned.
- H(+) + H2O + 3,4-dihydroxy-9,10-secoandrosta-1,3,5(10)-triene-9,17-dione + flavin mononucleotide <-> FMNH2 + dioxygen + 3-hydroxy-9,10-secoandrosta-1,3,5(10)-triene-9,17-dione in the intracellular. 3-hydroxy-9,10-secoandrosta-1,3,5(10)-triene-9,17-dione,FMNH2:oxygen oxidoreductase (EC 1.14.14.12), encoded by SLG_18380 or SLG_19000 or MetaCyc_GI2Q_1924_MONOMER.
- 3-hydroxy-9,10-secoandrosta-1,3,5(10)-triene-9,17-dione <-> 9alpha-hydroxyandrosta-1,4-diene-3,17-dione in the intracellular. R09885, no gene assigned.
- H2O + 9alpha-hydroxyandrosta-1,4-diene-3,17-dione + NAD(+) <-> H(+) + NADH(2-) + androsta-1,4-diene-3,17-dione + dioxygen in the intracellular. androsta-1,4-diene-3,17-dione,NADH:oxygen oxidoreductase (9alpha-hydroxylating) (EC 1.14.13.142), no gene assigned.
- androstenedione + an oxidized electron acceptor <-> AH2 + androsta-1,4-diene-3,17-dione in the intracellular. androstenedione:acceptor Delta1-oxidoreductase (EC 1.3.99.4), no gene assigned.

Genes: SLG_18380, SLG_19000, MetaCyc_GI2Q_1924_MONOMER

Subsystem: Steroid degradation